Pathway: Biosynthesis of secondary metabolites - Halomonas aestuarii (part 1 of 3)
KEGG pathway hsi01110
Organism: Halomonas aestuarii (Prokaryotes > Bacteria > other Gammaproteobacteria > Halomonas)
The steps and any description are KEGG's general ones. This genome's genes are matched to them by orthology.
Class: Pathway map

Valine/isoleucine biosynthesis, pyruvate => valine / 2-oxobutanoate => isoleucine (module M00019, complete in this genome)
1. Pyruvate <=> (S)-2-Acetolactate. (S)-2-Acetolactate + CO2 <=> 2 Pyruvate (R00226, EC 2.2.1.6). Catalysed by acetolactate synthase I/II/III large subunit: BOX17_09455; acetolactate synthase I/III small subunit: BOX17_09460.
2. (S)-2-Acetolactate <=> 3-Hydroxy-3-methyl-2-oxobutanoic acid (R05071, EC 1.1.1.86). Catalysed by ketol-acid reductoisomerase: BOX17_09470.
3. 3-Hydroxy-3-methyl-2-oxobutanoic acid <=> (R)-2,3-Dihydroxy-3-methylbutanoate. (R)-2,3-Dihydroxy-3-methylbutanoate + NADP+ <=> 3-Hydroxy-3-methyl-2-oxobutanoic acid + NADPH + H+ (R04440, EC 1.1.1.86). Catalysed by ketol-acid reductoisomerase: BOX17_09470.
* Alternative to steps 2-3: (S)-2-Acetolactate => (R)-2,3-Dihydroxy-3-methylbutanoate. (R)-2,3-Dihydroxy-3-methylbutanoate + NADP+ <=> (S)-2-Acetolactate + NADPH + H+ (R04439, EC 1.1.1.86). Catalysed by ketol-acid reductoisomerase: BOX17_09470.
4. (R)-2,3-Dihydroxy-3-methylbutanoate <=> 3-Methyl-2-oxobutanoic acid. (R)-2,3-Dihydroxy-3-methylbutanoate <=> 3-Methyl-2-oxobutanoic acid + H2O (R04441, EC 4.2.1.9). Catalysed by dihydroxy-acid dehydratase: BOX17_03520, BOX17_04820.
5. 3-Methyl-2-oxobutanoic acid <=> L-Valine. L-Valine + 2-Oxoglutarate <=> 3-Methyl-2-oxobutanoic acid + L-Glutamate (R01214, EC 2.6.1.42). Catalysed by branched-chain amino acid aminotransferase: BOX17_00585, BOX17_05560.
6. New starting compound: 2-Oxobutanoate <=> (S)-2-Aceto-2-hydroxybutanoate. Pyruvate + 2-Oxobutanoate <=> (S)-2-Aceto-2-hydroxybutanoate + CO2 (R08648, EC 2.2.1.6). Catalysed by acetolactate synthase I/II/III large subunit: BOX17_09455; acetolactate synthase I/III small subunit: BOX17_09460.
7. (S)-2-Aceto-2-hydroxybutanoate <=> (R)-3-Hydroxy-3-methyl-2-oxopentanoate (R05069, EC 1.1.1.86). Catalysed by ketol-acid reductoisomerase: BOX17_09470.
8. (R)-3-Hydroxy-3-methyl-2-oxopentanoate <=> (R)-2,3-Dihydroxy-3-methylpentanoate. (R)-2,3-Dihydroxy-3-methylpentanoate + NADP+ <=> (R)-3-Hydroxy-3-methyl-2-oxopentanoate + NADPH + H+ (R05068, EC 1.1.1.86). Catalysed by ketol-acid reductoisomerase: BOX17_09470.
9. (R)-2,3-Dihydroxy-3-methylpentanoate <=> (S)-3-Methyl-2-oxopentanoic acid. (R)-2,3-Dihydroxy-3-methylpentanoate <=> (S)-3-Methyl-2-oxopentanoic acid + H2O (R05070, EC 4.2.1.9). Catalysed by dihydroxy-acid dehydratase: BOX17_03520, BOX17_04820.
10. (S)-3-Methyl-2-oxopentanoic acid <=> L-Isoleucine. L-Isoleucine + 2-Oxoglutarate <=> (S)-3-Methyl-2-oxopentanoic acid + L-Glutamate (R02199, EC 2.6.1.42). Catalysed by branched-chain amino acid aminotransferase: BOX17_00585, BOX17_05560.

Histidine biosynthesis, PRPP => histidine (module M00026, complete in this genome)
1. 5-Phospho-alpha-D-ribose 1-diphosphate <=> 1-(5-Phospho-D-ribosyl)-ATP. 1-(5-Phospho-D-ribosyl)-ATP + Diphosphate <=> ATP + 5-Phospho-alpha-D-ribose 1-diphosphate (R01071, EC 2.4.2.17). Catalysed by ATP phosphoribosyltransferase: BOX17_01850; ATP phosphoribosyltransferase regulatory subunit: BOX17_03150.
2. 1-(5-Phospho-D-ribosyl)-ATP <=> Phosphoribosyl-AMP. 1-(5-Phospho-D-ribosyl)-ATP + H2O <=> Phosphoribosyl-AMP + Diphosphate (R04035, EC 3.6.1.31). Catalysed by phosphoribosyl-ATP pyrophosphohydrolase: BOX17_10095.
3. Phosphoribosyl-AMP <=> 5-(5-Phospho-D-ribosylaminoformimino)-1-(5-phosphoribosyl)-imidazole-4-carboxamide. Phosphoribosyl-AMP + H2O <=> 5-(5-Phospho-D-ribosylaminoformimino)-1-(5-phosphoribosyl)-imidazole-4-carboxamide (R04037, EC 3.5.4.19). Catalysed by phosphoribosyl-AMP cyclohydrolase: BOX17_15455.
4. 5-(5-Phospho-D-ribosylaminoformimino)-1-(5-phosphoribosyl)-imidazole-4-carboxamide <=> N-(5'-Phospho-D-1'-ribulosylformimino)-5-amino-1-(5''-phospho-D-ribosyl)-4-imidazolecarboxamide (R04640, EC 5.3.1.16). Catalysed by phosphoribosylformimino-5-aminoimidazole carboxamide ribotide isomerase: BOX17_06245.
5. N-(5'-Phospho-D-1'-ribulosylformimino)-5-amino-1-(5''-phospho-D-ribosyl)-4-imidazolecarboxamide <=> D-erythro-1-(Imidazol-4-yl)glycerol 3-phosphate. N-(5'-Phospho-D-1'-ribulosylformimino)-5-amino-1-(5''-phospho-D-ribosyl)-4-imidazolecarboxamide + L-Glutamine <=> D-erythro-1-(Imidazol-4-yl)glycerol 3-phosphate + 1-(5'-Phosphoribosyl)-5-amino-4-imidazolecarboxamide + L-Glutamate (R04558, EC 4.3.2.10). Catalysed by imidazole glycerol-phosphate synthase subunit HisF: BOX17_06250; imidazole glycerol-phosphate synthase subunit HisH: BOX17_06240.
6. D-erythro-1-(Imidazol-4-yl)glycerol 3-phosphate <=> 3-(Imidazol-4-yl)-2-oxopropyl phosphate. D-erythro-1-(Imidazol-4-yl)glycerol 3-phosphate <=> 3-(Imidazol-4-yl)-2-oxopropyl phosphate + H2O (R03457, EC 4.2.1.19). Catalysed by imidazoleglycerol-phosphate dehydratase: BOX17_06235.
7. 3-(Imidazol-4-yl)-2-oxopropyl phosphate <=> L-Histidinol phosphate. L-Histidinol phosphate + 2-Oxoglutarate <=> 3-(Imidazol-4-yl)-2-oxopropyl phosphate + L-Glutamate (R03243, EC 2.6.1.9). Catalysed by histidinol-phosphate aminotransferase: BOX17_00650, BOX17_06295.
8. L-Histidinol phosphate <=> L-Histidinol. L-Histidinol phosphate + H2O <=> L-Histidinol + Orthophosphate (R03013, EC 3.1.3.15). Catalysed by histidinol-phosphatase: BOX17_08770.
9. L-Histidinol <=> L-Histidinal. L-Histidinol + NAD+ <=> L-Histidinal + NADH + H+ (R03012, EC 1.1.1.23). Catalysed by histidinol dehydrogenase: BOX17_01845.
10. L-Histidinal <=> L-Histidine. L-Histidinal + H2O + NAD+ <=> L-Histidine + NADH + H+ (R01163, EC 1.1.1.23). Catalysed by histidinol dehydrogenase: BOX17_01845.

Heme biosynthesis, plants and bacteria, glutamate => heme (module M00121, complete in this genome)
1. L-Glutamate <=> L-Glutamyl-tRNA(Glu). tRNA(Glu) + L-Glutamate + ATP <=> L-Glutamyl-tRNA(Glu) + Diphosphate + AMP (R05578, EC 6.1.1.17). Catalysed by glutamyl-tRNA synthetase: BOX17_12530.
2. L-Glutamyl-tRNA(Glu) <=> (S)-4-Amino-5-oxopentanoate. L-Glutamyl-tRNA(Glu) + NADPH + H+ <=> (S)-4-Amino-5-oxopentanoate + tRNA(Glu) + NADP+ (R04109, EC 1.2.1.70). Catalysed by glutamyl-tRNA reductase: BOX17_02175.
3. (S)-4-Amino-5-oxopentanoate <=> 5-Aminolevulinate. 5-Aminolevulinate <=> (S)-4-Amino-5-oxopentanoate (R02272, EC 5.4.3.8). Catalysed by glutamate-1-semialdehyde 2,1-aminomutase: BOX17_07890.
4. 5-Aminolevulinate <=> Porphobilinogen. 2 5-Aminolevulinate <=> Porphobilinogen + 2 H2O (R00036, EC 4.2.1.24). Catalysed by porphobilinogen synthase: BOX17_10070.
5. Porphobilinogen <=> Hydroxymethylbilane. 4 Porphobilinogen + H2O <=> Hydroxymethylbilane + 4 Ammonia (R00084, EC 2.5.1.61). Catalysed by hydroxymethylbilane synthase: BOX17_08430.
6. Hydroxymethylbilane <=> Uroporphyrinogen III. Hydroxymethylbilane <=> Uroporphyrinogen III + H2O (R03165, EC 4.2.1.75). Catalysed by uroporphyrinogen-III synthase: BOX17_08435.
7. Uroporphyrinogen III <=> Coproporphyrinogen III. Uroporphyrinogen III <=> Coproporphyrinogen III + 4 CO2 (R03197, EC 4.1.1.37). Catalysed by uroporphyrinogen decarboxylase: BOX17_08195.
8. Coproporphyrinogen III <=> Protoporphyrinogen IX. Coproporphyrinogen III + Oxygen <=> Protoporphyrinogen IX + 2 CO2 + 2 H2O (R03220, EC 1.3.3.3). Catalysed by coproporphyrinogen III oxidase: BOX17_05430. Alternatively: Coproporphyrinogen III + 2 S-Adenosyl-L-methionine <=> Protoporphyrinogen IX + 2 CO2 + 2 L-Methionine + 2 5'-Deoxyadenosine (R06895, EC 1.3.98.3). Catalysed by oxygen-independent coproporphyrinogen III oxidase: BOX17_07195, BOX17_11120.
9. Protoporphyrinogen IX => Protoporphyrin. Protoporphyrinogen IX + 3 Acceptor <=> Protoporphyrin + 3 Reduced acceptor (R12605, EC 1.3.99.-). Catalysed by protoporphyrinogen IX oxidase: BOX17_07880.
10. Protoporphyrin <=> Heme. Protoporphyrin + Fe2+ <=> Heme + 2 H+ (R00310, EC 4.98.1.1). Catalysed by protoporphyrin/coproporphyrin ferrochelatase: BOX17_11300.

Riboflavin biosynthesis, plants and bacteria, GTP => riboflavin/FMN/FAD (module M00125, complete in this genome)
1. GTP <=> 2,5-Diamino-6-(5-phospho-D-ribosylamino)pyrimidin-4(3H)-one. GTP + 4 H2O <=> Formate + 2,5-Diamino-6-(5-phospho-D-ribosylamino)pyrimidin-4(3H)-one + 2 Orthophosphate (R00425, EC 3.5.4.25). Catalysed by GTP cyclohydrolase II: BOX17_08190, BOX17_12170; 3,4-dihydroxy 2-butanone 4-phosphate synthase / GTP cyclohydrolase II: BOX17_03570.
2. 2,5-Diamino-6-(5-phospho-D-ribosylamino)pyrimidin-4(3H)-one <=> 5-Amino-6-(5'-phosphoribosylamino)uracil. 2,5-Diamino-6-(5-phospho-D-ribosylamino)pyrimidin-4(3H)-one + H2O <=> 5-Amino-6-(5'-phosphoribosylamino)uracil + Ammonia (R03459, EC 3.5.4.26). Catalysed by diaminohydroxyphosphoribosylaminopyrimidine deaminase / 5-amino-6-(5-phosphoribosylamino)uracil reductase: BOX17_03575, BOX17_12165.
3. 5-Amino-6-(5'-phosphoribosylamino)uracil <=> 5-Amino-6-(5'-phospho-D-ribitylamino)uracil. 5-Amino-6-(5'-phospho-D-ribitylamino)uracil + NADP+ <=> 5-Amino-6-(5'-phosphoribosylamino)uracil + NADPH + H+ (R03458, EC 1.1.1.193). Catalysed by diaminohydroxyphosphoribosylaminopyrimidine deaminase / 5-amino-6-(5-phosphoribosylamino)uracil reductase: BOX17_03575, BOX17_12165.
4. 5-Amino-6-(5'-phospho-D-ribitylamino)uracil <=> 5-Amino-6-(1-D-ribitylamino)uracil. 5-Amino-6-(5'-phospho-D-ribitylamino)uracil + H2O <=> 5-Amino-6-(1-D-ribitylamino)uracil + Orthophosphate (R07280, EC 3.1.3.104). Catalysed by FMN hydrolase / 5-amino-6-(5-phospho-D-ribitylamino)uracil phosphatase: BOX17_08395.
5. New starting compound: D-Ribulose 5-phosphate <=> L-3,4-Dihydroxybutan-2-one 4-phosphate. D-Ribulose 5-phosphate <=> L-3,4-Dihydroxybutan-2-one 4-phosphate + Formate (R07281, EC 4.1.99.12). Catalysed by 3,4-dihydroxy 2-butanone 4-phosphate synthase / GTP cyclohydrolase II: BOX17_03570.
6. 5-Amino-6-(1-D-ribitylamino)uracil + L-3,4-Dihydroxybutan-2-one 4-phosphate <=> 6,7-Dimethyl-8-(D-ribityl)lumazine. 5-Amino-6-(1-D-ribitylamino)uracil + L-3,4-Dihydroxybutan-2-one 4-phosphate <=> 6,7-Dimethyl-8-(D-ribityl)lumazine + 2 H2O + Orthophosphate (R04457, EC 2.5.1.78). Catalysed by 6,7-dimethyl-8-ribityllumazine synthase: BOX17_03565.
7. 6,7-Dimethyl-8-(D-ribityl)lumazine <=> Riboflavin. 2 6,7-Dimethyl-8-(D-ribityl)lumazine <=> Riboflavin + 5-Amino-6-(1-D-ribitylamino)uracil (R00066, EC 2.5.1.9). Catalysed by riboflavin synthase: BOX17_14445.
8. Riboflavin <=> FMN. ATP + Riboflavin <=> ADP + FMN (R00549, EC 2.7.1.26). Catalysed by riboflavin kinase / FMN adenylyltransferase: BOX17_09375.
9. FMN <=> FAD. ATP + FMN <=> Diphosphate + FAD (R00161, EC 2.7.7.2). Catalysed by riboflavin kinase / FMN adenylyltransferase: BOX17_09375.

Ubiquinone biosynthesis, prokaryotes, chorismate (+ polyprenyl-PP) => ubiquinol (module M00117, complete in this genome)
1. Chorismate <=> 4-Hydroxybenzoate. 4-Hydroxybenzoate + Pyruvate <=> Chorismate (R01302, EC 4.1.3.40). Catalysed by chorismate lyase: BOX17_07655.
2. 4-Hydroxybenzoate + all-trans-Polyprenyl diphosphate <=> 4-Hydroxy-3-polyprenylbenzoate. all-trans-Polyprenyl diphosphate + 4-Hydroxybenzoate <=> 4-Hydroxy-3-polyprenylbenzoate + Diphosphate (R05000, EC 2.5.1.39). Catalysed by 4-hydroxybenzoate polyprenyltransferase: BOX17_07660.
3. 4-Hydroxy-3-polyprenylbenzoate <=> 2-Polyprenylphenol. 2-Polyprenylphenol + CO2 <=> 4-Hydroxy-3-polyprenylbenzoate (R04985, EC 4.1.1.98). Catalysed by 4-hydroxy-3-polyprenylbenzoate decarboxylase: BOX17_10040; flavin prenyltransferase: BOX17_13810.
4. 2-Polyprenylphenol <=> 2-Polyprenyl-6-hydroxyphenol. 2-Polyprenylphenol + NADPH + H+ + Oxygen <=> 2-Polyprenyl-6-hydroxyphenol + NADP+ + H2O (R08768, EC 1.14.13.240). Catalysed by 2-polyprenylphenol 6-hydroxylase: BOX17_08070.
5. 2-Polyprenyl-6-hydroxyphenol <=> 2-Polyprenyl-6-methoxyphenol. 2-Polyprenyl-6-hydroxyphenol + S-Adenosyl-L-methionine <=> 2-Polyprenyl-6-methoxyphenol + S-Adenosyl-L-homocysteine (R08769, EC 2.1.1.222). Catalysed by 2-polyprenyl-6-hydroxyphenyl methylase / 3-demethylubiquinone-9 3-methyltransferase: BOX17_15615.
6. 2-Polyprenyl-6-methoxyphenol <=> 2-Methoxy-6-all-trans-polyprenyl-1,4-benzoquinol. 2-Polyprenyl-6-methoxyphenol + Oxygen <=> 2-Methoxy-6-all-trans-polyprenyl-1,4-benzoquinol + H2O (R12658, EC 1.14.13.-). Catalysed by 2-octaprenyl-6-methoxyphenol hydroxylase: BOX17_08065.
7. 2-Methoxy-6-all-trans-polyprenyl-1,4-benzoquinol <=> 5-Methoxy-2-methyl-3-(all-trans-polyprenyl)benzene-1,4-diol. S-Adenosyl-L-methionine + 2-Methoxy-6-all-trans-polyprenyl-1,4-benzoquinol <=> S-Adenosyl-L-homocysteine + 5-Methoxy-2-methyl-3-(all-trans-polyprenyl)benzene-1,4-diol (R09737, EC 2.1.1.201). Catalysed by demethylmenaquinone methyltransferase / 2-methoxy-6-polyprenyl-1,4-benzoquinol methylase: BOX17_10110.
8. 5-Methoxy-2-methyl-3-(all-trans-polyprenyl)benzene-1,4-diol <=> 3-Demethylubiquinol. 5-Methoxy-2-methyl-3-(all-trans-polyprenyl)benzene-1,4-diol + Reduced acceptor + Oxygen <=> 3-Demethylubiquinol + Acceptor + H2O (R12067, EC 1.14.99.60). Catalysed by 3-demethoxyubiquinol 3-hydroxylase: BOX17_11385.
9. 3-Demethylubiquinol <=> Ubiquinol. S-Adenosyl-L-methionine + 3-Demethylubiquinol <=> S-Adenosyl-L-homocysteine + Ubiquinol (R12657, EC 2.1.1.64). Catalysed by 2-polyprenyl-6-hydroxyphenyl methylase / 3-demethylubiquinone-9 3-methyltransferase: BOX17_15615.

Ubiquinone biosynthesis, O2-independent, prokaryotes, chorismate (+ polyprenyl-PP) => ubiquinol (module M00989, complete in this genome)
1. Chorismate <=> 4-Hydroxybenzoate. Reaction R01302 (BOX17_07655), as in step 1 of module M00117.
2. 4-Hydroxybenzoate + all-trans-Polyprenyl diphosphate <=> 4-Hydroxy-3-polyprenylbenzoate. Reaction R05000 (BOX17_07660), as in step 2 of module M00117.
3. 4-Hydroxy-3-polyprenylbenzoate <=> 2-Polyprenylphenol. Reaction R04985 (BOX17_10040, BOX17_13810), as in step 3 of module M00117.
4. 2-Polyprenylphenol <=> 2-Polyprenyl-6-hydroxyphenol. 2-Polyprenylphenol + Prephenate + Acceptor <=> 2-Polyprenyl-6-hydroxyphenol + Phenylpyruvate + CO2 + Reduced acceptor (R13439, EC 1.97.1.15). Catalysed by 2-(all-trans-polyprenyl)phenol 6-hydroxylase (prephenate) UbiU: BOX17_07160; 2-(all-trans-polyprenyl)phenol 6-hydroxylase (prephenate) UbiV: BOX17_07165.
5. 2-Polyprenyl-6-hydroxyphenol <=> 2-Polyprenyl-6-methoxyphenol. Reaction R08769 (BOX17_15615), as in step 5 of module M00117.
6. 2-Polyprenyl-6-methoxyphenol <=> 2-Methoxy-6-all-trans-polyprenyl-1,4-benzoquinol. 2-Polyprenyl-6-methoxyphenol + Prephenate + Acceptor <=> 2-Methoxy-6-all-trans-polyprenyl-1,4-benzoquinol + Phenylpyruvate + CO2 + Reduced acceptor (R13440, EC 1.97.1.15). Catalysed by 2-(all-trans-polyprenyl)phenol 6-hydroxylase (prephenate) UbiU: BOX17_07160; 2-(all-trans-polyprenyl)phenol 6-hydroxylase (prephenate) UbiV: BOX17_07165.
7. 2-Methoxy-6-all-trans-polyprenyl-1,4-benzoquinol <=> 5-Methoxy-2-methyl-3-(all-trans-polyprenyl)benzene-1,4-diol. Reaction R09737 (BOX17_10110), as in step 7 of module M00117.
8. 5-Methoxy-2-methyl-3-(all-trans-polyprenyl)benzene-1,4-diol <=> 3-Demethylubiquinol. 5-Methoxy-2-methyl-3-(all-trans-polyprenyl)benzene-1,4-diol + Prephenate + Acceptor <=> 3-Demethylubiquinol + Phenylpyruvate + CO2 + Reduced acceptor (R13441, EC 1.97.1.15). Catalysed by 2-(all-trans-polyprenyl)phenol 6-hydroxylase (prephenate) UbiU: BOX17_07160; 2-(all-trans-polyprenyl)phenol 6-hydroxylase (prephenate) UbiV: BOX17_07165.
9. 3-Demethylubiquinol <=> Ubiquinol. Reaction R12657 (BOX17_15615), as in step 9 of module M00117.

Shikimate pathway, phosphoenolpyruvate + erythrose-4P => chorismate (module M00022, complete in this genome)
1. Phosphoenolpyruvate + D-Erythrose 4-phosphate <=> 2-Dehydro-3-deoxy-D-arabino-heptonate 7-phosphate. Phosphoenolpyruvate + D-Erythrose 4-phosphate + H2O <=> 2-Dehydro-3-deoxy-D-arabino-heptonate 7-phosphate + Orthophosphate (R01826, EC 2.5.1.54). Catalysed by 3-deoxy-7-phosphoheptulonate synthase: BOX17_01280, BOX17_10055.
2. 2-Dehydro-3-deoxy-D-arabino-heptonate 7-phosphate <=> 3-Dehydroquinate. 2-Dehydro-3-deoxy-D-arabino-heptonate 7-phosphate <=> 3-Dehydroquinate + Orthophosphate (R03083, EC 4.2.3.4). Catalysed by 3-dehydroquinate synthase: BOX17_10195.
3. 3-Dehydroquinate <=> 3-Dehydroshikimate. 3-Dehydroquinate <=> 3-Dehydroshikimate + H2O (R03084, EC 4.2.1.10). Catalysed by 3-dehydroquinate dehydratase II: BOX17_06005.
4. 3-Dehydroshikimate <=> Shikimate. Shikimate + NADP+ <=> 3-Dehydroshikimate + NADPH + H+ (R02413, EC 1.1.1.25). Catalysed by shikimate dehydrogenase: BOX17_05425.
5. Shikimate <=> Shikimate 3-phosphate. ATP + Shikimate <=> ADP + Shikimate 3-phosphate (R02412, EC 2.7.1.71). Catalysed by shikimate kinase: aroK (BOX17_10190).
6. Shikimate 3-phosphate <=> 5-O-(1-Carboxyvinyl)-3-phosphoshikimate. Phosphoenolpyruvate + Shikimate 3-phosphate <=> Orthophosphate + 5-O-(1-Carboxyvinyl)-3-phosphoshikimate (R03460, EC 2.5.1.19). Catalysed by cyclohexadieny/prephenate dehydrogenase / 3-phosphoshikimate 1-carboxyvinyltransferase: BOX17_00250.
7. 5-O-(1-Carboxyvinyl)-3-phosphoshikimate <=> Chorismate. 5-O-(1-Carboxyvinyl)-3-phosphoshikimate <=> Chorismate + Orthophosphate (R01714, EC 4.2.3.5). Catalysed by chorismate synthase: BOX17_02950.

Tryptophan biosynthesis, chorismate => tryptophan (module M00023, complete in this genome)
1. Chorismate <=> Anthranilate. Chorismate + Ammonia <=> Anthranilate + Pyruvate + H2O (R00985, EC 4.1.3.27). Catalysed by anthranilate synthase component I: BOX17_02860; anthranilate synthase component II: BOX17_02855. Alternatively: Chorismate + L-Glutamine <=> Anthranilate + Pyruvate + L-Glutamate (R00986, EC 4.1.3.27). Catalysed by anthranilate synthase component I: BOX17_02860; anthranilate synthase component II: BOX17_02855.
2. Anthranilate <=> N-(5-Phospho-D-ribosyl)anthranilate. N-(5-Phospho-D-ribosyl)anthranilate + Diphosphate <=> Anthranilate + 5-Phospho-alpha-D-ribose 1-diphosphate (R01073, EC 2.4.2.18). Catalysed by anthranilate phosphoribosyltransferase: BOX17_02850.
3. N-(5-Phospho-D-ribosyl)anthranilate <=> 1-(2-Carboxyphenylamino)-1-deoxy-D-ribulose 5-phosphate (R03509, EC 5.3.1.24). Catalysed by phosphoribosylanthranilate isomerase: BOX17_14075.
4. 1-(2-Carboxyphenylamino)-1-deoxy-D-ribulose 5-phosphate <=> Indoleglycerol phosphate. 1-(2-Carboxyphenylamino)-1-deoxy-D-ribulose 5-phosphate <=> Indoleglycerol phosphate + CO2 + H2O (R03508, EC 4.1.1.48). Catalysed by indole-3-glycerol phosphate synthase: trpC (BOX17_02845).
5. Indoleglycerol phosphate <=> L-Tryptophan. L-Serine + Indoleglycerol phosphate <=> L-Tryptophan + D-Glyceraldehyde 3-phosphate + H2O (R02722, EC 4.2.1.20). Catalysed by tryptophan synthase alpha chain: BOX17_14085; tryptophan synthase beta chain: BOX17_11845, BOX17_14080.

Glyoxylate cycle (module M00012, complete in this genome)
1. Acetyl-CoA + Oxaloacetate <=> Citrate. Citrate + CoA <=> Acetyl-CoA + H2O + Oxaloacetate (R00351, EC 2.3.3.1, 2.3.3.5). Catalysed by citrate synthase: BOX17_12545; 2-methylcitrate synthase: BOX17_02770.
2. Citrate <=> cis-Aconitate. Citrate <=> cis-Aconitate + H2O (R01325, EC 4.2.1.3). Catalysed by aconitate hydratase: BOX17_09880, BOX17_10825; aconitate hydratase 2 / 2-methylisocitrate dehydratase: BOX17_00115.
3. cis-Aconitate <=> Isocitrate. Isocitrate <=> cis-Aconitate + H2O (R01900, EC 4.2.1.3). Catalysed by aconitate hydratase: BOX17_09880, BOX17_10825; aconitate hydratase 2 / 2-methylisocitrate dehydratase: BOX17_00115.
4. Isocitrate <=> Glyoxylate. Isocitrate <=> Succinate + Glyoxylate (R00479, EC 4.1.3.1). Catalysed by isocitrate/methylisocitrate lyase: BOX17_12750.
5. Acetyl-CoA + Glyoxylate <=> (S)-Malate. (S)-Malate + CoA <=> Acetyl-CoA + H2O + Glyoxylate (R00472, EC 2.3.3.9). Catalysed by malate synthase: BOX17_08260.
6. (S)-Malate <=> Oxaloacetate. (S)-Malate + NAD+ <=> Oxaloacetate + NADH + H+ (R00342, EC 1.1.1.37). Catalysed by malate dehydrogenase: BOX17_03420.

Threonine biosynthesis, aspartate => homoserine => threonine (module M00018, complete in this genome)
1. L-Aspartate <=> 4-Phospho-L-aspartate. ATP + L-Aspartate <=> ADP + 4-Phospho-L-aspartate (R00480, EC 2.7.2.4). Catalysed by aspartate kinase: BOX17_08490, BOX17_10265.
2. 4-Phospho-L-aspartate <=> L-Aspartate 4-semialdehyde. L-Aspartate 4-semialdehyde + Orthophosphate + NADP+ <=> 4-Phospho-L-aspartate + NADPH + H+ (R02291, EC 1.2.1.11). Catalysed by aspartate-semialdehyde dehydrogenase: BOX17_14060.
3. L-Aspartate 4-semialdehyde <=> L-Homoserine. L-Homoserine + NAD+ <=> L-Aspartate 4-semialdehyde + NADH + H+ (R01773, EC 1.1.1.3). Catalysed by homoserine dehydrogenase: BOX17_09700. Alternatively: L-Homoserine + NADP+ <=> L-Aspartate 4-semialdehyde + NADPH + H+ (R01775, EC 1.1.1.3). Catalysed by homoserine dehydrogenase: BOX17_09700.
4. L-Homoserine <=> O-Phospho-L-homoserine. ATP + L-Homoserine <=> ADP + O-Phospho-L-homoserine (R01771, EC 2.7.1.39). Catalysed by homoserine kinase type II: BOX17_06180.
5. O-Phospho-L-homoserine <=> L-Threonine. O-Phospho-L-homoserine + H2O <=> L-Threonine + Orthophosphate (R01466, EC 4.2.3.1). Catalysed by threonine synthase: BOX17_09705.

Pantothenate biosynthesis, valine/L-aspartate => pantothenate (module M00119, complete in this genome)
1. L-Valine <=> 3-Methyl-2-oxobutanoic acid. Reaction R01214 (BOX17_00585, BOX17_05560), as in step 5 of module M00019.
2. 3-Methyl-2-oxobutanoic acid <=> 2-Dehydropantoate. 5,10-Methylenetetrahydrofolate + 3-Methyl-2-oxobutanoic acid + H2O <=> Tetrahydrofolate + 2-Dehydropantoate (R01226, EC 2.1.2.11). Catalysed by 3-methyl-2-oxobutanoate hydroxymethyltransferase: BOX17_08695.
3. 2-Dehydropantoate <=> (R)-Pantoate. (R)-Pantoate + NADP+ <=> 2-Dehydropantoate + NADPH + H+ (R02472, EC 1.1.1.169). Catalysed by 2-dehydropantoate 2-reductase: BOX17_01185, BOX17_02525.
4. New starting compound: L-Aspartate <=> beta-Alanine. L-Aspartate <=> beta-Alanine + CO2 (R00489, EC 4.1.1.11). Catalysed by aspartate 1-decarboxylase: BOX17_08685.
5. (R)-Pantoate + beta-Alanine <=> Pantothenate. ATP + (R)-Pantoate + beta-Alanine <=> AMP + Diphosphate + Pantothenate (R02473, EC 6.3.2.1). Catalysed by pantoate--beta-alanine ligase: BOX17_08690.

Leucine biosynthesis, 2-oxoisovalerate => 2-oxoisocaproate (module M00432, complete in this genome)
1. 3-Methyl-2-oxobutanoic acid + Acetyl-CoA <=> alpha-Isopropylmalate. alpha-Isopropylmalate + CoA <=> Acetyl-CoA + 3-Methyl-2-oxobutanoic acid + H2O (R01213, EC 2.3.3.13). Catalysed by 2-isopropylmalate synthase: BOX17_03240.
2. alpha-Isopropylmalate <=> (2R,3S)-3-Isopropylmalate. alpha-Isopropylmalate <=> 2-Isopropylmaleate + H2O (R03968, EC 4.2.1.33). Catalysed by 3-isopropylmalate/(R)-2-methylmalate dehydratase large subunit: BOX17_14045; 3-isopropylmalate/(R)-2-methylmalate dehydratase small subunit: BOX17_14050. Then: (2R,3S)-3-Isopropylmalate <=> 2-Isopropylmaleate + H2O (R04001, EC 4.2.1.33). Catalysed by 3-isopropylmalate/(R)-2-methylmalate dehydratase large subunit: BOX17_14045; 3-isopropylmalate/(R)-2-methylmalate dehydratase small subunit: BOX17_14050.
3. (2R,3S)-3-Isopropylmalate => 4-Methyl-2-oxopentanoate. (2R,3S)-3-Isopropylmalate + NAD+ <=> (2S)-2-Isopropyl-3-oxosuccinate + NADH + H+ (R04426, EC 1.1.1.85). Catalysed by 3-isopropylmalate dehydrogenase: BOX17_14055. Then: 4-Methyl-2-oxopentanoate + CO2 <=> (2S)-2-Isopropyl-3-oxosuccinate (R01652). Non-enzymatic.

dTDP-L-Rha biosynthesis, Glc-1P => dTDP-L-Rha (module M00793, complete in this genome)
1. D-Glucose 1-phosphate <=> dTDP-glucose. dTTP + D-Glucose 1-phosphate <=> Diphosphate + dTDP-glucose (R02328, EC 2.7.7.24). Catalysed by glucose-1-phosphate thymidylyltransferase: BOX17_14715.
2. dTDP-glucose <=> dTDP-4-oxo-6-deoxy-D-glucose. dTDP-glucose <=> dTDP-4-oxo-6-deoxy-D-glucose + H2O (R06513, EC 4.2.1.46). Catalysed by dTDP-glucose 4,6-dehydratase: BOX17_14705.
3. dTDP-4-oxo-6-deoxy-D-glucose <=> dTDP-4-dehydro-beta-L-rhamnose (R06514, EC 5.1.3.13). Catalysed by dTDP-4-dehydrorhamnose 3,5-epimerase: BOX17_14720.
4. dTDP-4-dehydro-beta-L-rhamnose <=> dTDP-L-rhamnose. dTDP-L-rhamnose + NADP+ <=> dTDP-4-dehydro-beta-L-rhamnose + NADPH + H+ (R02777, EC 1.1.1.133). Catalysed by dTDP-4-dehydrorhamnose reductase: BOX17_09135, BOX17_14710.

Cysteine biosynthesis, serine => cysteine (module M00021, complete in this genome)
1. L-Serine <=> O-Acetyl-L-serine. L-Serine + Acetyl-CoA <=> O-Acetyl-L-serine + CoA (R00586, EC 2.3.1.30). Catalysed by serine O-acetyltransferase: BOX17_05340.
2. O-Acetyl-L-serine + Hydrogen sulfide <=> L-Cysteine. O-Acetyl-L-serine + Hydrogen sulfide <=> L-Cysteine + Acetate (R00897, EC 2.5.1.47). Catalysed by cysteine synthase: BOX17_00680, BOX17_13305.

C5 isoprenoid biosynthesis, non-mevalonate pathway (module M00096, partly present)
1. D-Glyceraldehyde 3-phosphate + Pyruvate <=> 1-Deoxy-D-xylulose 5-phosphate. Pyruvate + D-Glyceraldehyde 3-phosphate <=> 1-Deoxy-D-xylulose 5-phosphate + CO2 (R05636, EC 2.2.1.7). Catalysed by 1-deoxy-D-xylulose-5-phosphate synthase: BOX17_08165.
2. 1-Deoxy-D-xylulose 5-phosphate <=> 2-C-Methyl-D-erythritol 4-phosphate. 2-C-Methyl-D-erythritol 4-phosphate + NADP+ <=> 1-Deoxy-D-xylulose 5-phosphate + NADPH + H+ (R05688, EC 1.1.1.267). Catalysed by 1-deoxy-D-xylulose-5-phosphate reductoisomerase: BOX17_09970.
3. 2-C-Methyl-D-erythritol 4-phosphate <=> 4-(Cytidine 5'-diphospho)-2-C-methyl-D-erythritol. 2-C-Methyl-D-erythritol 4-phosphate + CTP <=> 4-(Cytidine 5'-diphospho)-2-C-methyl-D-erythritol + Diphosphate (R05633, EC 2.7.7.60). Catalysed by 2-C-methyl-D-erythritol 4-phosphate cytidylyltransferase: BOX17_03815.
4. 4-(Cytidine 5'-diphospho)-2-C-methyl-D-erythritol <=> 2-Phospho-4-(cytidine 5'-diphospho)-2-C-methyl-D-erythritol. 4-(Cytidine 5'-diphospho)-2-C-methyl-D-erythritol + ATP <=> 2-Phospho-4-(cytidine 5'-diphospho)-2-C-methyl-D-erythritol + ADP (R05634, EC 2.7.1.148). Catalysed by 4-diphosphocytidyl-2-C-methyl-D-erythritol kinase: BOX17_02190.
5. 2-Phospho-4-(cytidine 5'-diphospho)-2-C-methyl-D-erythritol <=> 2-C-Methyl-D-erythritol 2,4-cyclodiphosphate. 2-Phospho-4-(cytidine 5'-diphospho)-2-C-methyl-D-erythritol <=> 2-C-Methyl-D-erythritol 2,4-cyclodiphosphate + CMP (R05637, EC 4.6.1.12). Catalysed by 2-C-methyl-D-erythritol 2,4-cyclodiphosphate synthase: BOX17_03810.
